Fatty acid elongation in Leptospira borgpetersenii serovar Hardjo-bovis str. L550
Subsystem of KBase model GCF_000013945.1, a genome-scale metabolic model of Leptospira borgpetersenii serovar Hardjo-bovis str. L550. It holds 17 reactions and 14 genes.
The model file names no subsystems; reactions are grouped by the subsystem or pathway that their identifiers have in BiGG, VMH, KEGG or MetaCyc, so a group may be only a fragment of its pathway.

reaction | equation | compartment | EC | gene rule | PMID
(S)-3-Hydroxyhexadecanoyl-CoA:NAD+ oxidoreductase | NAD + (S)-3-Hydroxyhexadecanoyl-CoA <=> NADH + H+ + 3-Oxopalmitoyl-CoA | cytosol | 1.1.1.211, 1.1.1.35 | LBL_RS00895 | -
myristoyl-CoA:acetylCoA C-myristoyltransferase | Acetyl-CoA + Myristoyl-CoA <=> CoA + 3-Oxopalmitoyl-CoA | cytosol | 2.3.1.155, 2.3.1.16 | LBL_RS00900 and LBL_RS01175 and LBL_RS13930 | -
Hexanoyl-CoA:acetyl-CoA C-acyltransferase | Acetyl-CoA + Hexanoyl-CoA <=> CoA + 3-Oxooctanoyl-CoA | cytosol | 2.3.1.16 | LBL_RS01175 and LBL_RS00900 and LBL_RS13930 | -
(S)-Hydroxyoctanoyl-CoA:NAD+ oxidoreductase | NAD + (S)-Hydroxyoctanoyl-CoA <=> NADH + H+ + 3-Oxooctanoyl-CoA | cytosol | 1.1.1.211, 1.1.1.35 | LBL_RS00895 | -
(S)-Hydroxydecanoyl-CoA hydro-lyase | (S)-Hydroxydecanoyl-CoA <=> H2O + (2E)-Decenoyl-CoA | cytosol | 4.2.1.17, 4.2.1.74 | LBL_RS09015 and LBL_RS03515 and LBL_RS16780 and LBL_RS19305 and LBL_RS08095 and LBL_RS15530 and LBL_RS05040 and LBL_RS12240 and LBL_RS15765 | -
(S)-3-Hydroxydodecanoyl-CoA hydro-lyase | (S)-3-Hydroxydodecanoyl-CoA <=> H2O + (2E)-Dodecenoyl-CoA | cytosol | 4.2.1.17, 4.2.1.74 | LBL_RS09015 and LBL_RS03515 and LBL_RS16780 and LBL_RS19305 and LBL_RS08095 and LBL_RS15530 and LBL_RS05040 and LBL_RS12240 and LBL_RS15765 | -
(S)-3-Hydroxytetradecanoyl-CoA:NAD+ oxidoreductase | NAD + (S)-3-Hydroxytetradecanoyl-CoA <=> NADH + H+ + 3-Oxotetradecanoyl-CoA | cytosol | 1.1.1.211, 1.1.1.35 | LBL_RS00895 | -
Lauroyl-CoA:acetyl-CoA C-acyltransferase | Acetyl-CoA + Lauroyl-CoA <=> CoA + 3-Oxotetradecanoyl-CoA | cytosol | 2.3.1.16 | LBL_RS00900 and LBL_RS01175 and LBL_RS13930 | -
(S)-3-Hydroxyhexadecanoyl-CoA hydro-lyase | (S)-3-Hydroxyhexadecanoyl-CoA <=> H2O + (2E)-Hexadecenoyl-CoA | cytosol | 4.2.1.17, 4.2.1.74 | LBL_RS03515 and LBL_RS09015 and LBL_RS08095 and LBL_RS16780 and LBL_RS19305 and LBL_RS15530 and LBL_RS05040 and LBL_RS12240 and LBL_RS15765 | -
(S)-Hydroxydecanoyl-CoA:NAD+ oxidoreductase | NAD + (S)-Hydroxydecanoyl-CoA <=> NADH + H+ + 3-Oxodecanoyl-CoA | cytosol | 1.1.1.211, 1.1.1.35 | LBL_RS00895 | -
Octanoyl-CoA:acetyl-CoA C-acyltransferase | Acetyl-CoA + Octanoyl-CoA <=> CoA + 3-Oxodecanoyl-CoA | cytosol | 2.3.1.16 | LBL_RS01175 and LBL_RS00900 and LBL_RS13930 | -
(S)-Hydroxyoctanoyl-CoA hydro-lyase | (S)-Hydroxyoctanoyl-CoA <=> H2O + (2E)-Octenoyl-CoA | cytosol | 4.2.1.17, 4.2.1.74 | LBL_RS09015 and LBL_RS03515 and LBL_RS16780 and LBL_RS19305 and LBL_RS08095 and LBL_RS15530 and LBL_RS05040 and LBL_RS12240 and LBL_RS15765 | -
Decanoyl-CoA:acetyl-CoA C-acyltransferase | Acetyl-CoA + Decanoyl-CoA <=> CoA + 3-Oxododecanoyl-CoA | cytosol | 2.3.1.16 | LBL_RS00900 and LBL_RS01175 and LBL_RS13930 | -
(S)-3-Hydroxydodecanoyl-CoA:NAD+ oxidoreductase | NAD + (S)-3-Hydroxydodecanoyl-CoA <=> NADH + H+ + 3-Oxododecanoyl-CoA | cytosol | 1.1.1.211, 1.1.1.35 | LBL_RS00895 | -
(S)-Hydroxyhexanoyl-CoA:NAD+ oxidoreductase | NAD + (S)-Hydroxyhexanoyl-CoA <=> NADH + H+ + 3-Oxohexanoyl-CoA | cytosol | 1.1.1.211, 1.1.1.35 | LBL_RS00895 | -
butanoyl-CoA:acetyl-CoA C-butanoyltransferase | Acetyl-CoA + Butyryl-CoA <=> CoA + 3-Oxohexanoyl-CoA | cytosol | 2.3.1.16, 2.3.1.9 | (LBL_RS00900 and LBL_RS01175 and LBL_RS13930) or (LBL_RS01175 and LBL_RS14045 and LBL_RS13930) | -
(S)-3-Hydroxytetradecanoyl-CoA hydro-lyase | (S)-3-Hydroxytetradecanoyl-CoA <=> H2O + (2E)-Tetradecenoyl-CoA | cytosol | 4.2.1.17, 4.2.1.74 | LBL_RS09015 and LBL_RS03515 and LBL_RS16780 and LBL_RS19305 and LBL_RS08095 and LBL_RS15530 and LBL_RS05040 and LBL_RS12240 and LBL_RS15765 | -